Heme synthesis in Helicobacter pylori NQ4191
Subsystem of AGORA2 Helicobacter pylori NQ4191, a genome-scale metabolic model of Helicobacter pylori NQ4191, version 2.01. It holds 8 reactions and 8 genes.
Reactions are grouped by the subsystem they have in other AGORA2 strains.

1. Ferrochelatase, Cytosol
   Fe2+ + Protoporphyrin → 2 proton + Protoheme  (cytoplasm)
   Genes: HPNQ4191_RS05815

2. glutamate-1-semialdehyde aminotransferase, EC 5.4.3.8
   L-Glutamate 1-semialdehyde ⇌ 5-Amino-4-oxopentanoate  (cytoplasm)
   Genes: HPNQ4191_RS08105

3. Porphobilinogen Synthase, EC 4.2.1.24
   2 5-Amino-4-oxopentanoate → 2 Water + proton + Porphobilinogen  (cytoplasm)
   Genes: HPNQ4191_RS05275

4. Hydroxymethylbilane Synthase, EC 2.5.1.61, 4.3.1.8
   Water + 4 Porphobilinogen → Hydroxymethylbilane + 4 Ammonium  (cytoplasm)
   Genes: HPNQ4191_RS07750

5. Uroporphyrinogen-Iii Synthase, EC 4.2.1.75
   Hydroxymethylbilane → Water + Uroporphyrinogen III  (cytoplasm)
   Genes: HPNQ4191_RS01900 or WP_025447083.1

6. Uroporphyrinogen Decarboxylase (Uroporphyrinogen Iii), EC 4.1.1.37
   4 proton + Uroporphyrinogen III → 4 Carbon dioxide + Coproporphyrinogen III  (cytoplasm)
   Genes: HPNQ4191_RS00870

7. Coproporphyrinogen Oxidase (O2 Required), EC 1.3.3.3
   Coproporphyrinogen III + 2 proton + O2 → 2 Carbon dioxide + 2 Water + Protoporphyrinogen IX  (cytoplasm)
   Genes: HPNQ4191_RS01910

8. uroporphyrinogen decarboxylase (uroporphyrinogen I), EC 4.1.1.37
   UroporphyrinogenI + 4 proton → 4 Carbon dioxide + Coproporphyrinogen I  (cytoplasm)
   Genes: HPNQ4191_RS00870